A KEGG organism pathway
Organism: Legionella pneumophila subsp. pneumophila HL06041035 (serogroup 1) (Prokaryotes > Bacteria > other Gammaproteobacteria > Legionella)
Projected from a reference pathway through KEGG orthologs, so not all of it need apply to this organism.

[Genes]
  htpG (LPV_1482): molecular chaperone HSP90 family [K04079]
  hspC (LPV_2820): HSP20 family protein [K13993]

This pathway is Protein processing in endoplasmic reticulum - Legionella pneumophila subsp. pneumophila HL06041035 (serogroup 1).
KEGG pathway lph04141
Class: Genetic Information Processing > Folding, sorting and degradation

The endoplasmic reticulum (ER) is a subcellular organelle where proteins are folded with the help of lumenal chaperones. Newly synthesized peptides enter the ER via the sec61 pore and are glycosylated. Correctly folded proteins are packaged into transport vesicles that shuttle them to the Golgi complex. Misfolded proteins are retained within the ER lumen in complex with molecular chaperones. Proteins that are terminally misfolded bind to BiP and are directed toward degradation through the proteasome in a process called ER-associated degradation (ERAD). Accumulation of misfolded proteins in the ER causes ER stress and activates a signaling pathway called the unfolded protein response (UPR). In certain severe situations, however, the protective mechanisms activated by the UPR are not sufficient to restore normal ER function and cells die by apoptosis.
